EMBL GEMs Neglecta timonensis SN17, a genome-scale metabolic model of Neglecta timonensis SN17: subsystems with one or two reactions
The model file names no subsystems; reactions are grouped by the subsystem or pathway that their identifiers have in BiGG, VMH, KEGG or MetaCyc, so a group may be only a fragment of its pathway.

1. Alpha-N-arabinofuranosidase
   2 H2O + Alpha-L-Arabinan (3 subunits) → 3 L-Arabinose  (extracellular space)
   Genes: BN3911_RS14855 [WP_066866981_1]
2. RBK Dr, EC 2.7.1.16, 2.7.1.47
   ATP + D-Ribulose → ADP + H+ + D-Ribulose 5-phosphate  (cytosol)
   Genes: araB [WP_066861177_1]
Subsystem: Pentose and glucuronate interconversions

1. ACP1 FMN, EC 3.1.3.2
   FMN + H2O → Phosphate + Riboflavin  (cytosol)
   Genes: surE [WP_066859859_1]
Subsystem: Riboflavin metabolism

1. Acetyl-CoA synthase (propionate), EC 6.2.1.17
   ATP + CoA + Propionate (n-C3:0) → AMP + Propanoyl-CoA + Diphosphate  (cytosol)
   Genes: WP_066862832.1
Subsystem: Propanoate metabolism

1. Phosphoribosylaminoimidazole carboxylase, EC 4.1.1.21
   5-amino-1-(5-phospho-D-ribosyl)imidazole + CO2 ⇌ 5-amino-1-(5-phospho-D-ribosyl)imidazole-4-carboxylate + H+  (cytosol)
   Genes: purE [WP_066865447_1]
Subsystem: IMP Biosynthesis

1. Alcohol dehydrogenase  glycerol  NADP, EC 1.1.1.72
   D-Glyceraldehyde + H+ + NADPH → Glycerol + NADP+  (cytosol)
   Genes: BN3911_RS01970 [WP_066860688_1] or BN3911_RS14685 [WP_066866922_1] or BN3911_RS16545 [WP_066867576_1]
Subsystem: Glycerolipid metabolism

1. Aldehyde dehydrogenase (indole-3-acetaldehyde, NAD), EC 1.2.1.3
   H2O + NAD+ + Indole 3 acetaldehyde → 2 H+ + NADH + Indole 3 acetate  (cytosol)
2. Tryptophan transaminase, EC 2.6.1.27
   2-Oxoglutarate + L-Tryptophan ⇌ L-Glutamate + Indolepyruvate  (cytosol)
   Genes: BN3911_RS05825 [WP_066862649_1] or BN3911_RS08440 [WP_066863993_1] or WP_066867936.1 or WP_082942196.1
Subsystem: Tryptophan metabolism

1. S-adenosylmethione:2-demthylmenaquinone methyltransferase (menaquinone 8)
   2-Demethylmenaquinone 8 + S-Adenosyl-L-methionine + H+ → S-Adenosyl-L-homocysteine + Menaquinol 8  (cytosol)
   Genes: BN3911_RS01190 [WP_066860197_1]
Subsystem: Ubiquinone Biosynthesis

1. Amylose hydrolysis by alpha-1,4-amylase
   199 H2O + Amylose (n=300 repeat units, alpha-1,4-glc) → 100 D-Glucose + 100 Maltose  (extracellular space)
   Genes: BN3911_RS13645 [WP_066866569_1]
Subsystem: Starch metabolism

1. Adenosine 5'-phosphosulfate reductase;, EC 1.8.4.10
   Adenosine 5'-phosphosulfate + Reduced thioredoxin → AMP + 2 H+ + Sulfite + Oxidized thioredoxin  (cytosol)
Subsystem: Sulfur metabolism

1. Betaine-aldehyde dehydrogenase, EC 1.2.1.8
   Betaine aldehyde + H2O + NAD+ → Glycine betaine + 2 H+ + NADH  (cytosol)
Subsystem: Glycine, serine and threonine metabolism

1. Benzoylsuccinyl-CoA thiolase
   CoA + 4 H+ + O-Succinylbenzoyl-CoA ⇌ Succinyl-CoA + Benzoyl-CoA  (cytosol)
2. Succinyl:benzoate CoA transferase
   4 H+ + Succinyl-CoA + Benzoate ⇌ Succinate + Benzoyl-CoA  (cytosol)
Subsystem: Aromatic Compound degradation

1. R R  butanediol dehydrogenase, EC 1.1.1.4
   NAD+ + R R 2 3 Butanediol ⇌ H+ + NADH + R Acetoin  (cytosol)
   Genes: BN3911_RS11450 [WP_066865686_1]
2. HCO3 equilibration reaction, EC 4.2.1.1
   CO2 + H2O ⇌ H+ + Bicarbonate  (cytosol)
   Genes: none (spontaneous)
Subsystem: Butanoate metabolism

1. Choline dehydrogenase, EC 1.1.1.1
   Choline + NAD+ → Betaine aldehyde + H+ + NADH  (cytosol)
   Genes: WP_066865673.1
Subsystem: Other Amino Acid Metabolism

1. Choline dehydrogenase  FAD dependent, EC 1.1.99.1
   Choline + FAD → Betaine aldehyde + FADH2  (cytosol)
   Genes: BN3911_RS10485 [WP_066865195_1]
Subsystem: Other function

1. CHOLINE-SULFATASE-RXN, EC 3.1.6.6
   H2O + Choline sulfate → Choline + H+ + Sulfate  (cytosol)
   Genes: BN3911_RS14390 [WP_066866823_1]
Subsystem: Alternate Carbon and Nitrogen source, Amines and Polyamines Metabolism

1. Decaprenyl synthase, EC 2.5.1.91
   Farnesyl diphosphate + 7 Isopentenyl diphosphate → 7 Diphosphate + All trans Decaprenyl diphosphate  (cytosol)
2. Undecaprenyl-diphosphate synthase
   Isopentenyl diphosphate + All trans Decaprenyl diphosphate → Diphosphate + Undecaprenyl diphosphate  (cytosol)
   Genes: WP_074039147.1
Subsystem: Polyprenyl Metabolism

1. Fatty acid  CoA ligase  tetradecanoate
   ATP + CoA + Tetradecanoate (n-C14:0) → AMP + Diphosphate + Tetradecanoyl-CoA (n-C14:0CoA)  (cytosol)
   Genes: WP_066865467.1
Subsystem: Fatty Acid Degradation

1. FMN dependent monooxygenase  taurine
   O2 + Taurine + Flavin mononucleotide reduced → FMN + H+ + H2O + Sulfite + Aminoacetaldehyde  (cytosol)
Subsystem: Phosphate and sulfur

1. FMN reductase  NADPH dependent
   FMN + H+ + NADPH → NADP+ + Flavin mononucleotide reduced  (cytosol)
   Genes: BN3911_RS12325 [WP_066866113_1]
Subsystem: Membrane bioenergetics

1. Galactose 1 phosphate uridylyltransferase, EC 2.7.7.64
   Alpha-D-Galactose 1-phosphate + H+ + UTP ⇌ Diphosphate + UDPgalactose  (cytosol)
   Genes: BN3911_RS08305 [WP_066863936_1]
2. Raffinose galactohydrolase, EC 3.2.1.22
   H2O + Raffinose → D-Galactose + Sucrose  (cytosol)
   Genes: BN3911_RS01940 [WP_066860671_1]
Subsystem: Galactose metabolism

1. Glucan hydrolysis by beta-1,4- and beta-1,3 glucosidase
   3 H2O + Beta-1,3/1,4-glucan (Barley, n=4, Glc beta1->3,4 Glc) → 4 D-Glucose  (cytosol)
   Genes: BN3911_RS02865 [WP_066861171_1] or WP_066864225.1 or BN3911_RS12055 [WP_066866017_1]
2. Glucan hydrolysis by beta-1,4- and beta-1,3 glucosidase
   5 H2O + Beta-1,3/1,4-glucan (Barley, n=6, Glc beta1->3,4 Glc) → 6 D-Glucose  (cytosol)
   Genes: BN3911_RS02865 [WP_066861171_1] or WP_066864225.1 or BN3911_RS12055 [WP_066866017_1]
Subsystem: Glucan Metabolism

1. Glycerate kinase, EC 2.7.1.31
   ATP + (R)-Glycerate → 3-Phospho-D-glycerate + ADP + H+  (cytosol)
   Genes: BN3911_RS00620 [WP_066859963_1]
Subsystem: Glyoxylate Metabolism

1. Glycogen hydrolysis by samylases
   1124 H2O + Glycogen (n=1500 repeat units) (glc alpha 1,4/6 glc) → 750 D-Glucose + 375 Maltose  (extracellular space)
   Genes: BN3911_RS13645 [WP_066866569_1]
Subsystem: Glycogen Metabolism

1. Glyoxalase I; Ni-dependent, EC 4.4.1.5
   (R)-S-Lactoylglutathione ⇌ Reduced glutathione + Methylglyoxal  (cytosol)
   Genes: BN3911_RS16905 [WP_082942005_1]
Subsystem: Calvin cycle/Pentose phosphate pathway

1. Gnnuc, EC 3.2.2.8
   Guanosine + H2O → Guanine + D-Ribose  (cytosol)
   Genes: BN3911_RS15255 [WP_066867114_1]
Subsystem: Purine metabolism

1. Inositol 2-dehydrogenase, EC 1.1.1.18
   Myo-Inositol + NAD+ → H+ + NADH + 2-Inosose  (cytosol)
   Genes: BN3911_RS08360 [WP_055658121_1] or BN3911_RS04615 [WP_066861976_1] or BN3911_RS08325 [WP_066863945_1] or BN3911_RS04980 [WP_082942103_1]
2. Pyruvate,phosphate dikinase., EC 2.7.9.1
   ATP + Phosphate + Pyruvate → AMP + H+ + Phosphoenolpyruvate + Diphosphate  (cytosol)
   Genes: ppdK [WP_066866246_1]
Subsystem: Central Metabolism

1. Laminaribiase
   H2O + Laminaribiose → 2 D-Glucose  (cytosol)
   Genes: BN3911_RS02865 [WP_066861171_1] or BN3911_RS12055 [WP_066866017_1]
2. Laminarinase (extracellular)
   14 H2O + Laminarin (n=30 repeat units, beta -1,3 glc) → 15 Laminaribiose  (extracellular space)
   Genes: WP_066864225.1
Subsystem: Laminarine Metabolism

1. 2C-methyl-D-erythritol 2,4 cyclodiphosphate dehydratase
   2-C-methyl-D-erythritol 2,4-cyclodiphosphate + H+ + Ferredoxin (reduced form 4:2) → 1-hydroxy-2-methyl-2-(E)-butenyl 4-diphosphate + H2O + Ferredoxin (oxidized form 4:2)  (cytosol)
   Genes: ispG [WP_066867770_1]
2. Phosphopantothenate-cysteine ligase, EC 6.3.2.5
   D-4'-Phosphopantothenate + CTP + L-Cysteine → N-((R)-4-Phosphopantothenoyl)-L-cysteine + CDP + H+ + Phosphate  (cytosol)
   Genes: coaBC [WP_066860972_1]
Subsystem: Vitamins and Cofactor Biosynthesis

1. Mehler reaction, EC 1.6.3.2
   H+ + NADPH + 0.5 O2 → H2O + NADP+  (cytosol)
   Genes: BN3911_RS14370 [WP_066866812_1]
Subsystem: Photosynthesis

1. Mannitol dehydrogenase (fructose), EC 1.1.1.67
   NAD+ + D-Mannitol → D-Fructose + H+ + NADH  (cytosol)
   Genes: BN3911_RS11450 [WP_066865686_1]
2. Mannitol dehydrogenase, EC 1.1.1.255
   NAD+ + D-Mannitol ⇌ H+ + D-Mannose + NADH  (cytosol)
   Genes: BN3911_RS11450 [WP_066865686_1]
Subsystem: Mannitol Metabolism

1. NAPRTase, EC 2.4.2.11
   H+ + Nicotinate + 5-Phospho-alpha-D-ribose 1-diphosphate → Nicotinate D-ribonucleotide + Diphosphate  (cytosol)
   Genes: BN3911_RS12360 [WP_066866126_1]
Subsystem: Nicotinate and nicotinamide metabolism

1. Nucleoside-triphosphatase (ATP), EC 3.6.4.9
   ATP + H2O → ADP + H+ + Phosphate  (cytosol)
   Genes: dnaK [WP_066865104_1] or WP_066867838.1 or ftsH [WP_074039108_1]
2. ATP maintenance requirement, EC 3.6.1.15, 3.6.1.3, 3.6.1.5
   ATP + H2O → ADP + H+ + Phosphate  (cytosol)
   Genes: none (spontaneous)
Subsystem: Biomass and maintenance functions

1. Nitrite Reductase (Ubiquinole-8, periplasm)
   3 Ubiquinol-8 [cytosol] + 2 H+ [periplasm] + Nitrite [periplasm] → 3 Ubiquinone-8 [cytosol] + 2 H2O [periplasm] + Ammonium [periplasm]
2. Nitrite Reductase (Menaquinole-8, periplasm)
   3 Menaquinol 8 [cytosol] + 2 H+ [periplasm] + Nitrite [periplasm] → 3 Menaquinone 8 [cytosol] + 2 H2O [periplasm] + Ammonium [periplasm]
Subsystem: Nitrogen metabolism

1. 2-oxoisovalerate dehydrogenase (acylating; 4-methyl-2-oxopentaoate), EC 1.2.1.25
   4-Methyl-2-oxopentanoate + CoA + NAD+ → CO2 + NADH + Isovaleryl-CoA  (cytosol)
2. 2-oxoisovalerate dehydrogenase (acylating; 3-methyl-2-oxobutanoate), EC 1.2.1.25
   3-Methyl-2-oxobutanoate + CoA + NAD+ → CO2 + NADH + Isobutyryl-CoA  (cytosol)
Subsystem: Valine, leucine and isoleucine degradation

1. Pyruvate carboxylase, EC 6.4.1.1
   ATP + Bicarbonate + Pyruvate → ADP + H+ + Oxaloacetate + Phosphate  (cytosol)
   Genes: BN3911_RS04020 [WP_066861685_1] and BN3911_RS04380 [WP_082942074_1]
2. Pyruvate dehydrogenase (dihydrolipoamide dehydrogenase) reversible, EC 1.8.1.4
   NAD+ + Dihydrolipoamide → H+ + NADH + Lipoamide  (cytosol)
   Genes: BN3911_RS05275 [WP_066862386_1]
Subsystem: TCA cycle

1. Pyruvate dehydrogenase (lipoamide), EC 1.2.4.1
   H+ + Pyruvate + Lipoamide → CO2 + S-Acetyldihydrolipoamide  (cytosol)
   Genes: BN3911_RS05275 [WP_066862386_1]
2. Pyruvate dehydrogenase (dihydrolipoamide) reversible, EC 2.3.1.12
   CoA + S-Acetyldihydrolipoamide ⇌ Acetyl-CoA + Dihydrolipoamide  (cytosol)
Subsystem: Gluconeogenesis

1. Polyphosphate kinase
   ATP + Diphosphate → ADP + Inorganic triphosphate  (cytosol)
   Genes: BN3911_RS12400 [WP_066866136_1] or pap [WP_066868043_1]
2. Polyphosphate kinase
   ATP + Phosphate → ADP + Diphosphate  (cytosol)
   Genes: pap [WP_066868043_1]
Subsystem: Respiration

1. Phosphoribosylaminoimidazole synthetase, EC 6.3.3.1
   ATP + 2-(Formamido)-N1-(5-phospho-D-ribosyl)acetamidine → ADP + 5-amino-1-(5-phospho-D-ribosyl)imidazole + H+ + Phosphate  (cytosol)
   Genes: purM [WP_066865449_1]
Subsystem: Nucleotides and nucleic acids

1. Raffinose transport via ABC system (import)
   ATP [cytosol] + H2O [cytosol] + Raffinose [extracellular space] → ADP [cytosol] + H+ [cytosol] + Phosphate [cytosol] + Raffinose [cytosol]
Subsystem: ATP-driven transport

1. Raffinose hydrolyzing enzyme, EC 3.2.1.26
   H2O + Raffinose → D-Fructose + Melibiose  (cytosol)
   Genes: BN3911_RS05045 [WP_066862198_1]
Subsystem: Raffinose Metabolism

1. Raffinose hydrolase, EC 3.2.1.26
   H2O + Raffinose → D-Fructose + Melibiose  (periplasm)
   Genes: BN3911_RS05045 [WP_066862198_1]
Subsystem: Alternate Carbon source

1. D sorbitol transport in via proton symport
   H+ [extracellular space] + D-Sorbitol [extracellular space] → H+ [cytosol] + D-Sorbitol [cytosol]
Subsystem: Secondary transporters

1. Sucrose phosphate synthase, EC 2.4.1.14
   D-Fructose 6-phosphate + UDPglucose → H+ + Sucrose 6-phosphate + UDP  (cytosol)
Subsystem: Glycogen and sucrose metabolism

1. Serine-pyruvate aminotransferase, EC 2.6.1.51
   Pyruvate + L-Serine ⇌ L-Alanine + Hydroxypyruvate  (cytosol)
Subsystem: Alanine, aspartate and glutamate metabolism

1. Succinyl-coA reductase (NADPH), EC 1.2.1.76
   H+ + NADPH + Succinyl-CoA ⇌ CoA + NADP+ + Succinic semialdehyde  (cytosol)
Subsystem: Oxidoreduction of electron transfer metabolites

1. UDP-N-acetyl-D-glucosamine 2-epimerase (Hydrolysis), EC 5.1.3.7
   H2O + UDP-N-acetyl-D-glucosamine → N-Acetyl-D-mannosamine + H+ + UDP  (cytosol)
   Genes: WP_066860697.1
Subsystem: Aminosugar metabolism